Lactobacillus salivarius strain CCuG47825 (Tjmoutinho/Lactobacillus): Fatty Acid Degradation
Organism: Ligilactobacillus salivarius
3 reactions and 5 genes.
The model file names no subsystems; reactions are grouped by the subsystem or pathway that their identifiers have in BiGG, VMH, KEGG or MetaCyc, so a group may be only a fragment of its pathway.

1. (S)-3-Hydroxybutanoyl-CoA:NAD+ oxidoreductase, EC 1.1.1.211, 1.1.1.35
   NAD + (S)-3-Hydroxybutyryl-CoA <=> NADH + H+ + Acetoacetyl-CoA  (cytosol)
   Genes: 1624__SBML_DOT>SBML_DOT__peg_._1233 or 1624__SBML_DOT>SBML_DOT__peg_._1233

2. primary_alcohol:NAD+ oxidoreductase, EC 1.1.1.1, 1.1.1.71
   NAD + 1-Alcohol <=> NADH + H+ + RCHO  (cytosol)
   Genes: 1624__SBML_DOT>SBML_DOT__peg_._1739 or 1624__SBML_DOT>SBML_DOT__peg_._1857 or 1624__SBML_DOT>SBML_DOT__peg_._730 or 1624__SBML_DOT>SBML_DOT__peg_._88

3. Acetyl-CoA:acetyl-CoA C-acetyltransferase, EC 2.3.1.9
   2 Acetyl-CoA => CoA + Acetoacetyl-CoA  (cytosol)